One subsystem of lane122s000601_bin.10.s (franciscozorrilla/soil_auxo), a genome-scale metabolic model of an organism or community that the file does not name: 7 reactions and 2 genes.
The model file names no subsystems; reactions are grouped by the subsystem or pathway that their identifiers have in BiGG, VMH, KEGG or MetaCyc, so a group may be only a fragment of its pathway.

1. Aldehyde dehydrogenase  propanal  NAD
   H2O + NAD+ + Propanal => 2 H+ + NADH + Propionate (n-C3:0)  (cytosol)
   Genes: NODE_162_length_9241_cov_2_987560_11

2. Aldehyde dehydrogenase  aminoacetaldehyde  NAD
   Aminoacetaldehyde C2H5NO + H2O + NAD+ => Glycine + 2 H+ + NADH  (cytosol)
   Genes: NODE_162_length_9241_cov_2_987560_11

3. Aldehyde dehydrogenase  methylmalonate semialdehyde  NAD
   H2O + S Methylmalonate semialdehyde + NAD+ => 2 H+ + Methylmalonate + NADH  (cytosol)
   Genes: NODE_162_length_9241_cov_2_987560_11

4. Aldehyde dehydrogenase  hexanal  NAD, EC 1.2.1.3, 1.2.1.36, 1.2.1.48, 1.2.1.5
   H2O + Hexanal + NAD+ => 2 H+ + Hexanoate (n-C6:0) + NADH  (cytosol)
   Genes: NODE_162_length_9241_cov_2_987560_11

5. Arabinose reductase, EC 1.1.1.2, 1.1.1.21
   L-Arabinose + H+ + NADPH <=> L Arabinitol + NADP+  (cytosol)
   Genes: NODE_161_length_9255_cov_2_656897_10

6. Gluconokinase, EC 2.7.1.12
   ATP + D Gluconate <=> 6-Phospho-D-gluconate + ADP + H+  (cytosol)

7. Inositol catabolic reactions  lumped
   2-Inosose + ATP => ADP + Dihydroxyacetone phosphate + 2 H+ + Malonate semialdehyde  (cytosol)

Genes: NODE_162_length_9241_cov_2_987560_11, NODE_161_length_9255_cov_2_656897_10

Subsystem: Carbohydrates and related molecules